Biosynthesis of secondary metabolites - Candidatus Xiphinematobacter sp. Idaho Grape (part 2 of 2)
KEGG pathway xii01110
Organism: Candidatus Xiphinematobacter sp. Idaho Grape (Prokaryotes > Bacteria > Verrucomicrobiota > Xiphinematobacter)
Derived from the reference map by orthology, which does not show that the pathway is active here.

[Further reactions]
* Glycine <=> Ammonia. Glycine + Tetrahydrofolate + NAD+ <=> 5,10-Methylenetetrahydrofolate + Ammonia + CO2 + NADH + H+ (R01221, EC 1.4.1.27). Catalysed by dihydrolipoyl dehydrogenase: lpd (AMD24_00120).
* Demethylmenaquinol <=> Menaquinol. Demethylmenaquinol + S-Adenosyl-L-methionine <=> Menaquinol + S-Adenosyl-L-homocysteine (R09736, EC 2.1.1.163). Catalysed by demethylmenaquinone methyltransferase / 2-methoxy-6-polyprenyl-1,4-benzoquinol methylase: ubiE (AMD24_00539).
* 4-Hydroxybenzoate + all-trans-Polyprenyl diphosphate <=> 4-Hydroxy-3-polyprenylbenzoate. all-trans-Polyprenyl diphosphate + 4-Hydroxybenzoate <=> 4-Hydroxy-3-polyprenylbenzoate + Diphosphate (R05000, EC 2.5.1.39). Catalysed by 4-hydroxybenzoate polyprenyltransferase: ubiA (AMD24_00523).
* 4-Hydroxy-3-polyprenylbenzoate <=> 2-Polyprenylphenol. 2-Polyprenylphenol + CO2 <=> 4-Hydroxy-3-polyprenylbenzoate (R04985, EC 4.1.1.98). Catalysed by 4-hydroxy-3-polyprenylbenzoate decarboxylase: ubiD (AMD24_00165); flavin prenyltransferase: bsdB.
* 2-Methoxy-6-all-trans-polyprenyl-1,4-benzoquinol <=> 5-Methoxy-2-methyl-3-(all-trans-polyprenyl)benzene-1,4-diol. S-Adenosyl-L-methionine + 2-Methoxy-6-all-trans-polyprenyl-1,4-benzoquinol <=> S-Adenosyl-L-homocysteine + 5-Methoxy-2-methyl-3-(all-trans-polyprenyl)benzene-1,4-diol (R09737, EC 2.1.1.201). Catalysed by demethylmenaquinone methyltransferase / 2-methoxy-6-polyprenyl-1,4-benzoquinol methylase: ubiE.
* D-Fructose 6-phosphate <=> D-Mannose 6-phosphate. D-Mannose 6-phosphate <=> D-Fructose 6-phosphate (R00772, EC 5.3.1.8). Catalysed by mannose-6-phosphate isomerase: gmuF (AMD24_00221).
* D-Mannose 1-phosphate <=> GDP-mannose. GTP + D-Mannose 1-phosphate <=> Diphosphate + GDP-mannose (R00885, EC 2.7.7.13). Catalysed by mannose-1-phosphate guanylyltransferase: rfbM (AMD24_00376).
* Uroporphyrinogen III <=> Precorrin 2. 2 S-Adenosyl-L-methionine + Uroporphyrinogen III <=> 2 S-Adenosyl-L-homocysteine + Precorrin 2 (R03194, EC 2.1.1.107). Catalysed by uroporphyrinogen III methyltransferase / synthase: nasF.
* Anthraniloyl-CoA <=> 2-Methylquinolin-4-ol. Anthraniloyl-CoA + 2 Malonyl-CoA <=> 2-Methylquinolin-4-ol + 3 CO2 + 3 CoA (R12049, EC 2.3.1.-). Catalysed by acyl carrier protein: acpP (AMD24_00817).
* Indoleglycerol phosphate <=> Indole. Indoleglycerol phosphate <=> Indole + D-Glyceraldehyde 3-phosphate (R02340, EC 4.2.1.20). Catalysed by tryptophan synthase alpha chain: trpA; tryptophan synthase beta chain: trpB.
* L-Methionine <=> S-Adenosyl-L-methionine. Orthophosphate + Diphosphate + S-Adenosyl-L-methionine <=> ATP + L-Methionine + H2O (R00177, EC 2.5.1.6). Catalysed by S-adenosylmethionine synthetase: metK (AMD24_00184).
* dTDP-glucose <=> dTDP-4-oxo-6-deoxy-D-glucose. dTDP-glucose <=> dTDP-4-oxo-6-deoxy-D-glucose + H2O (R06513, EC 4.2.1.46). Catalysed by dTDP-glucose 4,6-dehydratase: AMD24_00127.
* Chorismate <=> Prephenate (R01715, EC 5.4.99.5). Catalysed by chorismate mutase / prephenate dehydratase: pheA_1 (AMD24_00033), pheA_2 (AMD24_00112).
* Prephenate <=> Phenylpyruvate. Prephenate <=> Phenylpyruvate + H2O + CO2 (R01373, EC 4.2.1.51). Catalysed by chorismate mutase / prephenate dehydratase: pheA_1, pheA_2.
* Phenylpyruvate <=> L-Phenylalanine. L-Phenylalanine + 2-Oxoglutarate <=> Phenylpyruvate + L-Glutamate (R00694, EC 2.6.1.1). Catalysed by aspartate aminotransferase: AMD24_00416.
* Fe-coproporphyrin III <=> Heme. Fe-coproporphyrin III + 2 Hydrogen peroxide <=> Heme + 2 CO2 + 4 H2O (R11522, EC 1.3.98.5). Catalysed by hydrogen peroxide-dependent heme synthase: AMD24_00296.
* L-Arogenate <=> L-Phenylalanine. L-Arogenate <=> L-Phenylalanine + H2O + CO2 (R00691, EC 4.2.1.51). Catalysed by chorismate mutase / prephenate dehydratase: pheA_1, pheA_2.
* trans,trans-Farnesyl diphosphate <=> di-trans,poly-cis-Undecaprenyl diphosphate. trans,trans-Farnesyl diphosphate + 8 Isopentenyl diphosphate <=> di-trans,poly-cis-Undecaprenyl diphosphate + 8 Diphosphate (R06447, EC 2.5.1.31). Catalysed by undecaprenyl diphosphate synthase: uppS (AMD24_00649).
* trans,trans-Farnesyl diphosphate <=> all-trans-Octaprenyl diphosphate. trans,trans-Farnesyl diphosphate + 5 Isopentenyl diphosphate <=> all-trans-Octaprenyl diphosphate + 5 Diphosphate (R09248, EC 2.5.1.90). Catalysed by octaprenyl-diphosphate synthase: hepT (AMD24_00849).
* Acyl-carrier protein + Malonyl-CoA <=> Malonyl-[acyl-carrier protein]. Malonyl-CoA + Acyl-carrier protein <=> CoA + Malonyl-[acyl-carrier protein] (R01626, EC 2.3.1.39). Catalysed by [acyl-carrier-protein] S-malonyltransferase: pksC (AMD24_00541).
* Acetyl-CoA <=> Malonyl-CoA. ATP + Acetyl-CoA + HCO3- <=> ADP + Orthophosphate + Malonyl-CoA (R00742, EC 6.4.1.2). Catalysed by acetyl-CoA carboxylase, biotin carboxylase subunit: accC (AMD24_00337); acetyl-CoA carboxylase carboxyl transferase subunit alpha: accA (AMD24_00782); acetyl-CoA carboxylase carboxyl transferase subunit beta: accD (AMD24_00809); acetyl-CoA carboxylase biotin carboxyl carrier protein: accB (AMD24_00336).
* Malonyl-CoA <=> Dodecanoyl-[acyl-carrier protein]. Malonyl-CoA + Acetyl-CoA <=> Dodecanoyl-[acyl-carrier protein] (R11671). Catalysed by 3-oxoacyl-[acyl-carrier protein] reductase: fabG (AMD24_00454); [acyl-carrier-protein] S-malonyltransferase: pksC.
* L-Aspartate <=> Oxaloacetate. L-Aspartate + 2-Oxoglutarate <=> Oxaloacetate + L-Glutamate (R00355, EC 2.6.1.1). Catalysed by aspartate aminotransferase: AMD24_00416.
* Pyruvate <=> Phosphoenolpyruvate. ATP + Pyruvate <=> ADP + Phosphoenolpyruvate (R00200, EC 2.7.1.40). Catalysed by pyruvate kinase: pyk (AMD24_00324).
* Pyruvate <=> Acetyl-CoA. Pyruvate + CoA + NAD+ <=> Acetyl-CoA + CO2 + NADH + H+ (R00209, EC 1.2.1.104). Catalysed by pyruvate dehydrogenase E1 component subunit alpha: acoA_1 (AMD24_00117); pyruvate dehydrogenase E1 component subunit beta: pdhB (AMD24_00118); dihydrolipoyl dehydrogenase: lpd; pyruvate dehydrogenase E2 component (dihydrolipoyllysine-residue acetyltransferase): pdhC_1 (AMD24_00119).
* Oxaloacetate <=> Phosphoenolpyruvate. GTP + Oxaloacetate <=> GDP + Phosphoenolpyruvate + CO2 (R00431, EC 4.1.1.32). Catalysed by phosphoenolpyruvate carboxykinase (GTP): pckG (AMD24_00785).
* Oxaloacetate <=> Phosphoenolpyruvate. ITP + Oxaloacetate <=> IDP + Phosphoenolpyruvate + CO2 (R00726, EC 4.1.1.32). Catalysed by phosphoenolpyruvate carboxykinase (GTP): pckG.
* 4-Coumarate <=> 4-Hydroxystyrene. 4-Coumarate <=> 4-Hydroxystyrene + CO2 (R02952, EC 4.1.1.102). Catalysed by flavin prenyltransferase: bsdB.
* L-Tyrosine <=> 3-(4-Hydroxyphenyl)pyruvate. L-Tyrosine + 2-Oxoglutarate <=> 3-(4-Hydroxyphenyl)pyruvate + L-Glutamate (R00734, EC 2.6.1.1). Catalysed by aspartate aminotransferase: AMD24_00416.
* Dimethylallyl diphosphate <=> tRNA containing 6-isopentenyladenosine. Dimethylallyl diphosphate + tRNA adenine <=> Diphosphate + tRNA containing 6-isopentenyladenosine (R01122, EC 2.5.1.75). Catalysed by tRNA dimethylallyltransferase: miaA (AMD24_00037).
* Dimethylallyl diphosphate <=> 1-Hydroxy-2-methyl-2-butenyl 4-diphosphate. Dimethylallyl diphosphate + 2 Oxidized ferredoxin + H2O <=> 1-Hydroxy-2-methyl-2-butenyl 4-diphosphate + 2 Reduced ferredoxin + 2 H+ (R08210, EC 1.17.7.4). Catalysed by 4-hydroxy-3-methylbut-2-en-1-yl diphosphate reductase: ispH.
* Chorismate <=> 3-[(1-Carboxyvinyl)oxy]benzoate. Chorismate <=> 3-[(1-Carboxyvinyl)oxy]benzoate + H2O (R10666, EC 4.2.1.151). Catalysed by chorismate dehydratase: mqnA (AMD24_00442).
* 3-[(1-Carboxyvinyl)oxy]benzoate <=> 6-Amino-6-deoxyfutalosine. S-Adenosyl-L-methionine + 3-[(1-Carboxyvinyl)oxy]benzoate + H2O <=> 6-Amino-6-deoxyfutalosine + L-Methionine + HCO3- (R10667, EC 2.5.1.120). Catalysed by aminodeoxyfutalosine synthase: mqnE_2 (AMD24_00441).
* Dehypoxanthine futalosine <=> Cyclic dehypoxanthine futalosine. Dehypoxanthine futalosine + S-Adenosyl-L-methionine <=> Cyclic dehypoxanthine futalosine + 5'-Deoxyadenosine + L-Methionine (R08588, EC 1.21.98.1). Catalysed by cyclic dehypoxanthinyl futalosine synthase: mqnE_1 (AMD24_00288).
* Cyclic dehypoxanthine futalosine <=> 1,4-Dihydroxy-6-naphthoate. Cyclic dehypoxanthine futalosine <=> 1,4-Dihydroxy-6-naphthoate + Glycerone (R08589, EC 4.1.99.29). Catalysed by 5,8-dihydroxy-2-naphthoate synthase: mqnD (AMD24_00529).
* 6-Amino-6-deoxyfutalosine <=> Futalosine. 6-Amino-6-deoxyfutalosine + H2O <=> Futalosine + Ammonia (R10695, EC 3.5.4.40). Catalysed by aminodeoxyfutalosine deaminase: AMD24_00760.
* 2-Oxoglutarate <=> Succinyl-CoA. 2-Oxoglutarate + CoA + NAD+ <=> Succinyl-CoA + CO2 + NADH + H+ (R08549, EC 1.2.1.105). Catalysed by 2-oxoglutarate dehydrogenase E1 component: sucA (AMD24_00371); dihydrolipoyl dehydrogenase: lpd; 2-oxoglutarate dehydrogenase E2 component (dihydrolipoamide succinyltransferase): sucB (AMD24_00370).
* L-Glutamate <=> N-Acetyl-L-glutamate. Acetyl-CoA + L-Glutamate <=> CoA + N-Acetyl-L-glutamate (R00259, EC 2.3.1.1). Catalysed by glutamate N-acetyltransferase / amino-acid N-acetyltransferase: argJ (AMD24_00449); amino-acid N-acetyltransferase: argA (AMD24_00342).
* N-Acetyl-L-glutamate <=> N-Acetyl-L-glutamate 5-phosphate. ATP + N-Acetyl-L-glutamate <=> ADP + N-Acetyl-L-glutamate 5-phosphate (R02649, EC 2.7.2.8). Catalysed by acetylglutamate kinase: argB (AMD24_00450).
* Heme <=> Heme O. Heme + H2O + trans,trans-Farnesyl diphosphate <=> Heme O + Diphosphate (R07411, EC 2.5.1.141). Catalysed by heme o synthase: ctaB (AMD24_00040).
* Heme O <=> Heme A. Heme O + H2O + 2 Acceptor <=> Heme A + 2 Reduced acceptor (R07412, EC 1.17.99.9). Catalysed by heme a synthase: ctaA (AMD24_00039).
* L-Serine <=> O-Phospho-L-serine. O-Phospho-L-serine + H2O <=> L-Serine + Orthophosphate (R00582, EC 3.1.3.3). Catalysed by phosphoserine phosphatase: yjjG (AMD24_00253).
* 2-(2'-Methylthio)ethylmalic acid <=> 3-(2'-Methylthio)ethylmalic acid (R08620, EC 4.2.1.170). Catalysed by 3-isopropylmalate/(R)-2-methylmalate dehydratase large subunit: leuC.
* 2-Oxo-5-methylthiopentanoic acid <=> Homomethionine. 2-Oxo-5-methylthiopentanoic acid + L-Amino acid <=> Homomethionine + 2-Oxo acid (R08622, EC 2.6.1.-). Catalysed by branched-chain amino acid aminotransferase: ilvE.
* 2-Phospho-D-glycerate <=> Phosphoenolpyruvate. 2-Phospho-D-glycerate <=> Phosphoenolpyruvate + H2O (R00658, EC 4.2.1.11). Catalysed by enolase 1/2/3: eno (AMD24_00021).
* 2-Phospho-D-glycerate <=> 3-Phospho-D-glycerate (R01518, EC 5.4.2.12). Catalysed by 2,3-bisphosphoglycerate-independent phosphoglycerate mutase: gpmI (AMD24_00122).
* Ammonia <=> L-Glutamine. L-Glutamine + H2O <=> L-Glutamate + Ammonia (R00256, EC 6.3.5.5). Catalysed by carbamoyl-phosphate synthase large subunit: carB; carbamoyl-phosphate synthase small subunit: carA.
* Phosphatidate <=> CDP-diacylglycerol. CTP + Phosphatidate <=> Diphosphate + CDP-diacylglycerol (R01799, EC 2.7.7.41). Catalysed by phosphatidate cytidylyltransferase: cdsA (AMD24_00150).
* Phosphatidate <=> 1-Acyl-sn-glycerol 3-phosphate. Phosphatidate + CoA <=> 1-Acyl-sn-glycerol 3-phosphate + Acyl-CoA (R02241, EC 2.3.1.51). Catalysed by 1-acyl-sn-glycerol-3-phosphate acyltransferase: plsC (AMD24_00400).
* ADP <=> ATP. ATP + NDP <=> ADP + Nucleoside triphosphate (R00331, EC 2.7.4.6). Catalysed by nucleoside-diphosphate kinase: ndk (AMD24_00396).
* N-Acetyl-L-glutamate 5-semialdehyde <=> N-Acetyl-L-glutamate 5-phosphate. N-Acetyl-L-glutamate 5-semialdehyde + Orthophosphate + NADP+ <=> N-Acetyl-L-glutamate 5-phosphate + NADPH + H+ (R03443, EC 1.2.1.38). Catalysed by N-acetyl-gamma-glutamyl-phosphate reductase: argC (AMD24_00448).
* sn-Glycerol 3-phosphate <=> Glycerone phosphate. sn-Glycerol 3-phosphate + NAD+ <=> Glycerone phosphate + NADH + H+ (R00842, EC 1.1.1.94). Catalysed by glycerol-3-phosphate dehydrogenase (NAD(P)+): gpsA (AMD24_00807).
* sn-Glycerol 3-phosphate <=> Glycerone phosphate. sn-Glycerol 3-phosphate + NADP+ <=> Glycerone phosphate + NADPH + H+ (R00844, EC 1.1.1.94). Catalysed by glycerol-3-phosphate dehydrogenase (NAD(P)+): gpsA.
* sn-Glycerol 3-phosphate <=> 1-Acyl-sn-glycerol 3-phosphate. Acyl phosphate + sn-Glycerol 3-phosphate <=> 1-Acyl-sn-glycerol 3-phosphate + Orthophosphate (R12241, EC 2.3.1.275). Catalysed by acyl phosphate:glycerol-3-phosphate acyltransferase: plsY (AMD24_00806).
* D-Ribulose 5-phosphate <=> D-Xylulose 5-phosphate (R01529, EC 5.1.3.1). Catalysed by ribulose-phosphate 3-epimerase: rpe (AMD24_00568).
* 2-Polyprenyl-6-methoxy-1,4-benzoquinone <=> 2-Polyprenyl-3-methyl-6-methoxy-1,4-benzoquinone. 2-Polyprenyl-6-methoxy-1,4-benzoquinone + S-Adenosyl-L-methionine <=> 2-Polyprenyl-3-methyl-6-methoxy-1,4-benzoquinone + S-Adenosyl-L-homocysteine (R08774). Catalysed by demethylmenaquinone methyltransferase / 2-methoxy-6-polyprenyl-1,4-benzoquinol methylase: ubiE.
* D-Fructose 6-phosphate <=> D-Fructose 1,6-bisphosphate. ATP + D-Fructose 6-phosphate <=> ADP + D-Fructose 1,6-bisphosphate (R00756, EC 2.7.1.11). Catalysed by ATP-dependent phosphofructokinase / diphosphate-dependent phosphofructokinase: pfkA1 (AMD24_00137).
* D-Fructose 1,6-bisphosphate <=> Glycerone phosphate + D-Glyceraldehyde 3-phosphate (R01068, EC 4.1.2.13). Catalysed by fructose-bisphosphate aldolase, class I: fbaB (AMD24_00008).
* D-Glyceraldehyde 3-phosphate <=> Glycerone phosphate (R01015, EC 5.3.1.1). Catalysed by triosephosphate isomerase (TIM): tpiA (AMD24_00755).
* D-Glyceraldehyde 3-phosphate <=> 3-Phospho-D-glyceroyl phosphate. D-Glyceraldehyde 3-phosphate + Orthophosphate + NAD+ <=> 3-Phospho-D-glyceroyl phosphate + NADH + H+ (R01061, EC 1.2.1.12). Catalysed by glyceraldehyde 3-phosphate dehydrogenase (phosphorylating): gap1 (AMD24_00753).
* D-Glyceraldehyde 3-phosphate + D-Fructose 6-phosphate <=> D-Erythrose 4-phosphate + D-Xylulose 5-phosphate. D-Fructose 6-phosphate + D-Glyceraldehyde 3-phosphate <=> D-Erythrose 4-phosphate + D-Xylulose 5-phosphate (R01067, EC 2.2.1.1). Catalysed by transketolase: tkt (AMD24_00162).
* D-Glyceraldehyde 3-phosphate + Sedoheptulose 7-phosphate <=> D-Xylulose 5-phosphate + D-Ribose 5-phosphate. Sedoheptulose 7-phosphate + D-Glyceraldehyde 3-phosphate <=> D-Ribose 5-phosphate + D-Xylulose 5-phosphate (R01641, EC 2.2.1.1). Catalysed by transketolase: tkt.
* D-Ribose 5-phosphate <=> 5-Phospho-alpha-D-ribose 1-diphosphate. ATP + D-Ribose 5-phosphate <=> AMP + 5-Phospho-alpha-D-ribose 1-diphosphate (R01049, EC 2.7.6.1). Catalysed by ribose-phosphate pyrophosphokinase: prs (AMD24_00805).
* D-Ribose 5-phosphate <=> D-Ribulose 5-phosphate (R01056, EC 5.3.1.6). Catalysed by ribose 5-phosphate isomerase B: rpiB (AMD24_00572).
* D-Fructose 6-phosphate <=> D-Fructose 1,6-bisphosphate. Diphosphate + D-Fructose 6-phosphate <=> Orthophosphate + D-Fructose 1,6-bisphosphate (R00764, EC 2.7.1.90). Catalysed by ATP-dependent phosphofructokinase / diphosphate-dependent phosphofructokinase: pfkA1.
* 2-Oxoadipate <=> Glutaryl-CoA. 2-Oxoadipate + CoA + NAD+ <=> Glutaryl-CoA + CO2 + NADH + H+ (R01933, EC 1.2.1.-). Catalysed by dihydrolipoyl dehydrogenase: lpd; 2-oxoglutarate dehydrogenase E2 component (dihydrolipoamide succinyltransferase): sucB.
* Indole <=> L-Tryptophan. L-Serine + Indole <=> L-Tryptophan + H2O (R00674, EC 4.2.1.20). Catalysed by tryptophan synthase alpha chain: trpA; tryptophan synthase beta chain: trpB.
* L-Arginine <=> Agmatine. L-Arginine <=> Agmatine + CO2 (R00566, EC 4.1.1.19). Catalysed by arginine decarboxylase: speA (AMD24_00017).
* Agmatine <=> N-Carbamoylputrescine. Agmatine + H2O <=> N-Carbamoylputrescine + Ammonia (R01416, EC 3.5.3.12). Catalysed by agmatine deiminase: aguA (AMD24_00556).
* Prephenate <=> 3-(4-Hydroxyphenyl)pyruvate. Prephenate + NAD+ <=> 3-(4-Hydroxyphenyl)pyruvate + CO2 + NADH + H+ (R01728, EC 1.3.1.12). Catalysed by prephenate dehydrogenase: AMD24_00403.
* Isocitrate <=> Oxalosuccinate. Isocitrate + NADP+ <=> Oxalosuccinate + NADPH + H+ (R01899, EC 1.1.1.42). Catalysed by isocitrate dehydrogenase: icd (AMD24_00030).
* Oxalosuccinate <=> 2-Oxoglutarate. Oxalosuccinate <=> 2-Oxoglutarate + CO2 (R00268, EC 1.1.1.42). Catalysed by isocitrate dehydrogenase: icd.
* (S)-Malate <=> Fumarate. (S)-Malate <=> Fumarate + H2O (R01082, EC 4.2.1.2). Catalysed by fumarate hydratase, class II: fumC (AMD24_00645).
* D-Glucose 1-phosphate <=> alpha-D-Glucose 6-phosphate (R00959, EC 5.4.2.2). Catalysed by phosphoglucomutase: pgcA (AMD24_00394).
* alpha-D-Glucose 6-phosphate <=> beta-D-Glucose 6-phosphate (R02739, EC 5.3.1.9). Catalysed by glucose-6-phosphate isomerase: pgi (AMD24_00480).
* beta-D-Glucose 6-phosphate <=> D-Glucono-1,5-lactone 6-phosphate. beta-D-Glucose 6-phosphate + NADP+ <=> D-Glucono-1,5-lactone 6-phosphate + NADPH + H+ (R02736, EC 1.1.1.363, 1.1.1.49). Catalysed by glucose-6-phosphate 1-dehydrogenase: zwf (AMD24_00692).
* D-Glucono-1,5-lactone 6-phosphate <=> 6-Phospho-D-gluconate. D-Glucono-1,5-lactone 6-phosphate + H2O <=> 6-Phospho-D-gluconate (R02035, EC 3.1.1.31). Catalysed by 6-phosphogluconolactonase: pgl (AMD24_00455).
* 6-Phospho-D-gluconate <=> D-Ribulose 5-phosphate. 6-Phospho-D-gluconate + NADP+ <=> D-Ribulose 5-phosphate + CO2 + NADPH + H+ (R01528, EC 1.1.1.44). Catalysed by 6-phosphogluconate dehydrogenase: gndA (AMD24_00281).
* 6-Phospho-D-gluconate <=> D-Ribulose 5-phosphate. 6-Phospho-D-gluconate + NAD+ <=> D-Ribulose 5-phosphate + CO2 + NADH + H+ (R10221, EC 1.1.1.343). Catalysed by 6-phosphogluconate dehydrogenase: gndA.
* beta-D-Glucose 6-phosphate <=> D-Glucono-1,5-lactone 6-phosphate. beta-D-Glucose 6-phosphate + NAD+ <=> D-Glucono-1,5-lactone 6-phosphate + NADH + H+ (R10907, EC 1.1.1.363). Catalysed by glucose-6-phosphate 1-dehydrogenase: zwf.
* alpha-D-Glucose 6-phosphate <=> beta-D-Fructose 6-phosphate (R02740, EC 5.3.1.9). Catalysed by glucose-6-phosphate isomerase: pgi.
* alpha-D-Glucose 6-phosphate <=> D-Fructose 6-phosphate (R13199, EC 5.3.1.9). Catalysed by glucose-6-phosphate isomerase: pgi.
* D-Glucose 1-phosphate <=> D-Glucose 6-phosphate (R08639, EC 5.4.2.2). Catalysed by phosphoglucomutase: pgcA.
* D-Glucose 6-phosphate <=> D-Glucose. ATP + D-Glucose <=> ADP + D-Glucose 6-phosphate (R00299, EC 2.7.1.2). Catalysed by glucokinase: glk (AMD24_00678).
* D-Glucose 6-phosphate <=> D-Fructose 6-phosphate (R00771, EC 5.3.1.9). Catalysed by glucose-6-phosphate isomerase: pgi.
* 1D-myo-Inositol 3-phosphate <=> myo-Inositol. 1D-myo-Inositol 3-phosphate + H2O <=> myo-Inositol + Orthophosphate (R01187, EC 3.1.3.25). Catalysed by myo-inositol-1(or 4)-monophosphatase: suhB (AMD24_00561).
* Starch <=> D-Glucose 1-phosphate. Starch + Orthophosphate <=> Amylose + D-Glucose 1-phosphate (R02111, EC 2.4.1.1). Catalysed by glycogen phosphorylase: malP (AMD24_00723).
* Starch <=> Maltose + Dextrin. Starch <=> Dextrin + Maltose (R02112, EC 3.2.1.1). Catalysed by maltose alpha-D-glucosyltransferase / alpha-amylase: treS (AMD24_00599).
* Maltodextrin <=> Maltose. Maltodextrin + H2O <=> Maltose (R11262, EC 3.2.1.1). Catalysed by maltose alpha-D-glucosyltransferase / alpha-amylase: treS.
* Succinate <=> Succinyl-CoA. ATP + Succinate + CoA <=> ADP + Orthophosphate + Succinyl-CoA (R00405, EC 6.2.1.5). Catalysed by succinyl-CoA synthetase alpha subunit: sucD (AMD24_00321); succinyl-CoA synthetase beta subunit: sucC (AMD24_00322).
* Succinate <=> Fumarate. Quinone + Succinate <=> Hydroquinone + Fumarate (R02164, EC 1.3.5.1). Catalysed by succinate dehydrogenase flavoprotein subunit: frdA (AMD24_00682); succinate dehydrogenase iron-sulfur subunit: frdB (AMD24_00681); succinate dehydrogenase cytochrome b subunit: AMD24_00683.
* Aminofructose 6-phosphate <=> Iminoerythrose 4-phosphate. Aminofructose 6-phosphate + D-Ribose 5-phosphate <=> Iminoerythrose 4-phosphate + Sedoheptulose 7-phosphate (R06590, EC 2.2.1.1). Catalysed by transketolase: tkt.
* AMP <=> ADP. ATP + AMP <=> 2 ADP (R00127, EC 2.7.4.3). Catalysed by adenylate kinase: adk (AMD24_00830).
* IMP <=> 1-(5'-Phosphoribosyl)-5-formamido-4-imidazolecarboxamide. IMP + H2O <=> 1-(5'-Phosphoribosyl)-5-formamido-4-imidazolecarboxamide (R01127, EC 3.5.4.10). Catalysed by phosphoribosylaminoimidazolecarboxamide formyltransferase / IMP cyclohydrolase: purH (AMD24_00134).
* IMP <=> Xanthosine 5'-phosphate. IMP + NAD+ + H2O <=> Xanthosine 5'-phosphate + NADH + H+ (R01130, EC 1.1.1.205). Catalysed by IMP dehydrogenase: AMD24_00517.
* L-Leucine <=> 4-Methyl-2-oxopentanoate. L-Leucine + 2-Oxoglutarate <=> 4-Methyl-2-oxopentanoate + L-Glutamate (R01090, EC 2.6.1.42). Catalysed by branched-chain amino acid aminotransferase: ilvE.
* Butanoyl-CoA <=> Crotonoyl-CoA. Butanoyl-CoA + NAD+ <=> Crotonoyl-CoA + NADH + H+ (R01171, EC 1.3.1.44). Catalysed by enoyl-[acyl-carrier protein] reductase / trans-2-enoyl-CoA reductase (NAD+): AMD24_00697.
* beta-D-Glucose <=> beta-D-Glucose 6-phosphate. ATP + beta-D-Glucose <=> ADP + beta-D-Glucose 6-phosphate (R01600, EC 2.7.1.2). Catalysed by glucokinase: glk.
* alpha-D-Glucose <=> alpha-D-Glucose 6-phosphate. ATP + alpha-D-Glucose <=> ADP + alpha-D-Glucose 6-phosphate (R01786, EC 2.7.1.2). Catalysed by glucokinase: glk.
* N-Acetylornithine <=> N-Acetyl-L-glutamate 5-semialdehyde. N-Acetylornithine + 2-Oxoglutarate <=> N-Acetyl-L-glutamate 5-semialdehyde + L-Glutamate (R02283, EC 2.6.1.11). Catalysed by acetylornithine/N-succinyldiaminopimelate aminotransferase: aruC (AMD24_00763).
* 1-(5'-Phosphoribosyl)-5-amino-4-(N-succinocarboxamide)-imidazole <=> 1-(5'-Phosphoribosyl)-5-amino-4-imidazolecarboxamide. 1-(5'-Phosphoribosyl)-5-amino-4-(N-succinocarboxamide)-imidazole <=> Fumarate + 1-(5'-Phosphoribosyl)-5-amino-4-imidazolecarboxamide (R04559, EC 4.3.2.2). Catalysed by adenylosuccinate lyase: purB (AMD24_00856).
* 1-(5'-Phosphoribosyl)-5-amino-4-imidazolecarboxamide <=> 1-(5'-Phosphoribosyl)-5-formamido-4-imidazolecarboxamide. 10-Formyltetrahydrofolate + 1-(5'-Phosphoribosyl)-5-amino-4-imidazolecarboxamide <=> Tetrahydrofolate + 1-(5'-Phosphoribosyl)-5-formamido-4-imidazolecarboxamide (R04560, EC 2.1.2.3). Catalysed by phosphoribosylaminoimidazolecarboxamide formyltransferase / IMP cyclohydrolase: purH.
* 2-Octaprenyl-6-methoxy-1,4-benzoquinone <=> 2-Octaprenyl-3-methyl-6-methoxy-1,4-benzoquinone. 2-Octaprenyl-6-methoxy-1,4-benzoquinone + S-Adenosyl-L-methionine <=> 2-Octaprenyl-3-methyl-6-methoxy-1,4-benzoquinone + S-Adenosyl-L-homocysteine (R04990). Catalysed by demethylmenaquinone methyltransferase / 2-methoxy-6-polyprenyl-1,4-benzoquinol methylase: ubiE.
* Prephytoene diphosphate <=> all-trans-Phytoene + Diphosphate (R07270, EC 2.5.1.32). Catalysed by 15-cis-phytoene synthase: crtB.
* Enzyme N6-(dihydrolipoyl)lysine + NAD+ <=> Enzyme N6-(lipoyl)lysine + NADH + H+ (R07618, EC 1.8.1.4). Catalysed by dihydrolipoyl dehydrogenase: lpd.

[Other genes on the map]
* ppdK (AMD24_00474): Pyruvate, phosphate dikinase [K01006; EC 2.7.9.1]
* plsX (AMD24_00590): Phosphate acyltransferase [K03621; EC 2.3.1.274]
* AMD24_00153: N-carbamoyl-D-amino acid hydrolase [K12251; EC 3.5.1.53]

[Modules complete in this genome]
* Lysine biosynthesis, DAP aminotransferase pathway, aspartate => lysine (M00527)
* Valine/isoleucine biosynthesis, pyruvate => valine / 2-oxobutanoate => isoleucine (M00019)
* Tryptophan biosynthesis, chorismate => tryptophan (M00023)
* Threonine biosynthesis, aspartate => homoserine => threonine (M00018)
* Leucine biosynthesis, 2-oxoisovalerate => 2-oxoisocaproate (M00432)
